Pathway: Protein export - Enterobacter hormaechei subsp. xiangfangensis 34399
KEGG pathway eclx03060
Organism: Enterobacter hormaechei subsp. xiangfangensis 34399 (Prokaryotes > Bacteria > Enterobacteria > Enterobacter)
Projected from a reference pathway through KEGG orthologs, so not all of it need apply to this organism.
Class: Genetic Information Processing > Folding, sorting and degradation

Genes
- secY (LI66_20555): preprotein translocase subunit SecY [K03076]
- secE (LI66_01240): preprotein translocase subunit SecE [K03073]
- secG (LI66_19930): preprotein translocase subunit SecG [K03075]
- secD (LI66_04720): preprotein translocase subunit SecD [K03072]
- LI66_04725: preprotein translocase subunit SecF [K03074]
- yajC (LI66_04715): preprotein translocase subunit YajC [K03210]
- LI66_22855: membrane protein insertase [K03217]
- secA (LI66_03720): preprotein translocase subunit SecA [K03070; EC 7.4.2.8]
- LI66_00780: preprotein translocase subunit SecB [K03071]
- LI66_03715: SecA regulator SecM [K13301]
- LI66_16845: signal recognition particle [K03106; EC 3.6.5.4]
- LI66_21255: cell division protein FtsY [K03110]
- LI66_01055: preprotein translocase subunit TatA [K03116]
- LI66_01060: preprotein translocase [K03117]
- LI66_01065: twin-arginine protein translocation system subunit TatC [K03118]
- tatE (LI66_05910): preprotein translocase subunit SecE [K03425]
- LI66_16430: signal peptidase I [K03100; EC 3.4.21.89]
- lspA (LI66_03435): lipoprotein signal peptidase [K03101; EC 3.4.23.36]
